ppGpp biosynthesis in an organism or community that the file does not name
Subsystem of B22L (wtscott31/megasphaera-mjr8396c-gem), a genome-scale metabolic model of an organism or community that the file does not name. It holds 4 reactions and 3 genes.

reaction | equation | compartment | EC | gene rule | PMID
rxn00303_c0: ATP:GTP 3'-diphosphotransferase | ATP + GTP -> 2 H+ + AMP + Guanosine 5'-triphosphate,3'-diphosphate | cytosol | 2.7.6.5 | NZ_CP007443_1_1066 | -
rxn02449_c0: Guanosine 3'-diphosphate 5'-triphosphate 5'-phosphohydrolase | H2O + Guanosine 5'-triphosphate,3'-diphosphate -> Phosphate + H+ + Guanosine 3',5'-bis(diphosphate) | cytosol | 3.6.1.11 | NZ_CP007443_1_1676 or NZ_CP007443_1_697 | -
rxn00242_c0: guanosine-3',5'-bis(diphosphate) 3'-diphosphohydrolase | H2O + Guanosine 3',5'-bis(diphosphate) -> PPi + GDP | cytosol | 3.1.7.2 | NZ_CP007443_1_1066 | -
rxn08598_c0: GDP diphosphokinase | ATP + GDP -> 2 H+ + AMP + Guanosine 3',5'-bis(diphosphate) | cytosol | 2.7.6.5 | NZ_CP007443_1_1066 | -